Path2Models BMID000000142684: Fatty acid elongation
Organism: Desulfosporosinus acidiphilus (strain DSM 22704 / JCM 16185 / SJ4)
8 reactions and 12 genes.
The model assigns no subsystems; reactions are grouped by the KEGG pathway of their KEGG reaction, so a group may be only a fragment of its pathway. Arrows are two-way because the pipeline did not curate directions.

1. butanoyl-CoA:acetyl-CoA C-butanoyltransferase (MNXR343_i), EC 2.3.1.155, 2.3.1.16, 2.3.1.9
   CoA + 3-oxohexanoyl-CoA ⇌ acetyl-CoA(4-) + butanoyl-CoA  (intracellular)
   Genes: Desaci_0427 or Desaci_0699 or Desaci_0702 or Desaci_2605 or Desaci_2717 or Desaci_2721 or Desaci_2925 or Desaci_3612

2. (S)-hydroxyhexanoyl-CoA:NAD+ oxidoreductase (MNXR2901_i), EC 1.1.1.211, 1.1.1.35
   H(+) + NADH(2-) + 3-oxohexanoyl-CoA ⇌ (S)-3-hydroxyhexanoyl-CoA + NAD(+)  (intracellular)
   Genes: Desaci_2228

3. (S)-hydroxyoctanoyl-CoA:NAD+ oxidoreductase (MNXR2902_i), EC 1.1.1.211, 1.1.1.35
   H(+) + NADH(2-) + 3-oxooctanoyl-CoA ⇌ (S)-3-hydroxyoctanoyl-CoA + NAD(+)  (intracellular)
   Genes: Desaci_2228

4. (S)-hydroxydecanoyl-CoA:NAD+ oxidoreductase (MNXR2903_i), EC 1.1.1.211, 1.1.1.35
   H(+) + NADH(2-) + 3-oxodecanoyl-CoA ⇌ (S)-3-hydroxydecanoyl-CoA + NAD(+)  (intracellular)
   Genes: Desaci_2228

5. (S)-3-hydroxydodecanoyl-CoA:NAD+ oxidoreductase (MNXR2904_i), EC 1.1.1.211, 1.1.1.35
   H(+) + NADH(2-) + 3-oxolauroyl-CoA ⇌ (S)-3-hydroxylauroyl-CoA + NAD(+)  (intracellular)
   Genes: Desaci_2228

6. (S)-3-Hydroxytetradecanoyl-CoA:NAD+ oxidoreductase (MNXR2905_i), EC 1.1.1.211, 1.1.1.35
   H(+) + NADH(2-) + 3-oxotetradecanoyl-CoA ⇌ (S)-3-hydroxytetradecanoyl-CoA + NAD(+)  (intracellular)
   Genes: Desaci_2228

7. (S)-3-Hydroxyhexadecanoyl-CoA:NAD+ oxidoreductase (MNXR2906_i), EC 1.1.1.211, 1.1.1.35
   H(+) + NADH(2-) + 3-oxopalmitoyl-CoA(4-) ⇌ NAD(+) + (S)-3-hydroxypalmitoyl-CoA  (intracellular)
   Genes: Desaci_2228

8. Palmitoyl-CoA hydrolase (MNXR1988_i), EC 3.1.2.2, 3.1.2.22
   H2O + palmitoyl-CoA ⇌ H(+) + palmitate + CoA  (intracellular)
   Genes: Desaci_1067 or Desaci_1072 or Desaci_1076

Genes: Desaci_0427, Desaci_0699, Desaci_0702, Desaci_2605, Desaci_2717, Desaci_2721, Desaci_2925, Desaci_3612, Desaci_2228, Desaci_1067, Desaci_1072, Desaci_1076